Organism: Saccharomyces cerevisiae S288C
Source: YMDB

Reactions of these enzymes among the pathway's metabolites:
1. PA(15:1(11Z)/16:1(11Z)) + Hydrogen Ion + Cytidine triphosphate => Pyrophosphate + CDP-DG(15:1(11Z)/16:1(11Z)); enzyme: Phosphatidate cytidylyltransferase (CDS1), Phosphatidate cytidylyltransferase, mitochondrial (TAM41)
2. CDP-DG(15:1(11Z)/16:1(11Z)) + Glycerol 3-phosphate => PGP(15:1(11Z)/16:1(11Z)) + Hydrogen Ion + Cytidine monophosphate; enzyme: CDP-diacylglycerol--glycerol-3-phosphate 3-phosphatidyltransferase (PGS1)
3. PGP(15:1(11Z)/16:1(11Z)) + Water => Phosphate + PG(15:1(11Z)/16:1(11Z)); enzyme: Phosphatidylglycerophosphatase GEP4, mitochondrial (GEP4)
4. PG(15:1(11Z)/16:1(11Z)) + CDP-DG(18:0/23:1(9Z)) => Cytidine monophosphate + Hydrogen Ion + CL(15:1(11Z)/16:1(11Z)/18:0/23:1(9Z)); enzyme: Cardiolipin synthase (CRD1)
5. CL(15:1(11Z)/16:1(11Z)/18:0/23:1(9Z)) => 1-MLCL(0:0/16:0/16:0/16:0); enzyme: Cld1p (N1P9W4)
6. 2-MLCL(16:0/16:0/16:0/0:0) => CL(15:1(11Z)/16:1(11Z)/18:0/23:1(9Z)); enzyme: Taz1p (N1NWI7)

Proteins:
Probable 1-acyl-sn-glycerol-3-phosphate acyltransferase (SLC1, YDL052C, P33333); Glycerol-3-phosphate O-acyltransferase 1 (GPT1, YBL011W, P32784); Glycerol-3-phosphate O-acyltransferase 2 (GPT2, YKR067W, P36148); Lysophospholipid acyltransferase (ALE1, YOR175C, Q08548); CDP-diacylglycerol--glycerol-3-phosphate 3-phosphatidyltransferase (PGS1, YCL004W, P25578); Phosphatidate cytidylyltransferase (CDS1, YBR029C, P38221); Cardiolipin synthase (CRD1, YDL142C, Q07560); Lipase 5 (TGL5, YOR081C, Q12043); Lipase 4 (TGL4, YKR089C, P36165); Phosphatidylglycerophosphatase GEP4, mitochondrial (GEP4, YHR100C, P38812); Taz1p (N1NWI7); Cld1p (N1P9W4); Mitochondrial distribution and morphology protein 35 (MDM35, YKL053C-A, O60200); Mitochondrial distribution and morphology protein 10 (MDM10, YAL010C, P18409); Maintenance of mitochondrial morphology protein 1 (MMM1, YLL006W, P41800); Mitochondrial distribution and morphology protein 34 (MDM34, YGL219C, P53083); Phosphatidate cytidylyltransferase, mitochondrial (TAM41, YGR046W, P53230); Protein UPS1, mitochondrial (UPS1, YLR193C, Q05776); Lysophosphatidic acid:oleoyl-CoA acyltransferase 1 (LOA1, YPR139C, Q06508); Mitochondrial distribution and morphology protein 12 (MDM12, YOL009C, Q92328)

Metabolites:
Coenzyme A; Glycerol 3-phosphate; Pyrophosphate; LPA(16:0/0:0); Cytidine triphosphate; Palmityl-CoA; Dihydroxyacetone phosphate; Cytidine monophosphate; NADPH; NADP; hexadec-2-enoyl-CoA; palmitoyl-CoA; hydron; water; phosphate; PA(16:0/16:1(9Z)); CL(15:1(11Z)/16:1(11Z)/18:0/23:1(9Z)); 1-MLCL(0:0/16:0/16:0/16:0); 2-MLCL(16:0/16:0/16:0/0:0); CDP-DG(15:1(11Z)/16:1(11Z)); CDP-DG(18:0/23:1(9Z)); PA(15:1(11Z)/16:1(11Z)); PGP(15:1(11Z)/16:1(11Z)); PG(15:1(11Z)/16:1(11Z)); Glycerone phosphate

Pathway: Cardiolipin Biosynthesis CL(15:1(11Z)/16:1(11Z)/18:0/23:1(9Z)) (PW012057)